AGORA 1.03 Bacteroides vulgatus ATCC 8482: Reactions with no subsystem
Organism: Bacteroides vulgatus ATCC 8482
10 reactions and 22 genes.

- ADP [cytosol] + 4 proton [extracellular space] + hydrogenphosphate [cytosol] -> ATP [cytosol] + Water [cytosol] + 3 proton [cytosol]. ATP synthase (four protons for one ATP), encoded by 435590.12.peg.3196 and 435590.12.peg.3198 and 435590.12.peg.3197 and 435590.12.peg.3192 and 435590.12.peg.3200 and 435590.12.peg.3199 and 435590.12.peg.3195 and 435590.12.peg.3193.
- 2 proton [cytosol] + 0.5 O2 [cytosol] + Ubiquinol-8 [cytosol] -> Water [cytosol] + 2 proton [extracellular space] + Ubiquinone-8 [cytosol]. cytochrome oxidase bd (ubiquinol-8: 2 protons), encoded by (435590.12.peg.2984 and 435590.12.peg.2983) or (435590.12.peg.1324).
- Reduced ferredoxin -> Oxidized ferredoxin + Hydrogen in the cytosol. hydrogen:ferredoxin oxidoreductase, no gene assigned.
- Hydrogen [cytosol] + 2 proton [cytosol] + Ubiquinone-8 [cytosol] -> 2 proton [extracellular space] + Ubiquinol-8 [cytosol]. hydrogenase (ubiquinone-8: 2 protons), encoded by 435590.12.peg.2984.
- proton + Nicotinamide adenine dinucleotide - reduced + Ubiquinone-8 -> Nicotinamide adenine dinucleotide + Ubiquinol-8 in the cytosol. NADH dehydrogenase (ubiquinone-8 ), encoded by 435590.12.peg.2583.
- 4.5 proton [cytosol] + Nicotinamide adenine dinucleotide - reduced [cytosol] + Ubiquinone-8 [cytosol] -> 3.5 proton [extracellular space] + Nicotinamide adenine dinucleotide [cytosol] + Ubiquinol-8 [cytosol]. NADH dehydrogenase (ubiquinone-8 & 3.5 protons) (EC 1.6.5.3), encoded by 435590.12.peg.1879 and 435590.12.peg.1878 and 435590.12.peg.1880 and 435590.12.peg.1875 and 435590.12.peg.1882 and 435590.12.peg.1884 and 435590.12.peg.1881 and 435590.12.peg.1876 and 435590.12.peg.1883 and 435590.12.peg.1885 and 435590.12.peg.1883.
- 2-Demethylmenaquinone 8 + proton + Nicotinamide adenine dinucleotide - reduced -> 2-Demethylmenaquinol 8 + Nicotinamide adenine dinucleotide in the cytosol. NADH dehydrogenase (demethylmenaquinone-8 & 0 protons), encoded by 435590.12.peg.2583.
- 2 proton [cytosol] + Menaquinol 8 [cytosol] + 0.5 O2 [cytosol] -> Water [cytosol] + 2 proton [extracellular space] + Menaquinone 8 [cytosol]. cytochrome oxidase bd (menaquinol-8: 2 protons), encoded by 435590.12.peg.2984 or 435590.12.peg.1324 or 435590.12.peg.2983.
- proton + Menaquinone 8 + Nicotinamide adenine dinucleotide - reduced -> Menaquinol 8 + Nicotinamide adenine dinucleotide in the cytosol. NADH dehydrogenase (menaquinone-8 & 0 protons), encoded by 435590.12.peg.2583.
- 0.0030965 10-Formyltetrahydrofolate + 0.0030965 2-Demethylmenaquinone 8 + 0.0030965 5-Methyltetrahydrofolate + 0.0030965 acyl carrier protein + 0.025011 Peptidoglycan polymer (n subunits) + 0.0030965 Adenosylcobalamin + 0.42793 L-alanine + 0.0030965 S-Adenosyl-L-methionine + 0.2467 L-argininium(1+) + 0.20083 L-asparagine + 0.20083 L-aspartate(1-) + 40.1102 ATP + 0.0030965 calcium(2+) + 0.0030965 Chloride + 0.010648 cardiolipin (tetraoctadecanoyl, n-C18:0) + 0.010648 cardiolipin (14-methyl-hexadecanoyl, anteiso-C17) + 0.010648 cardiolipin (15-methyl-hexadecanoyl, iso-C17) + 0.0030965 Coenzyme A + 0.0030965 Co2+ + 0.025011 core oligosaccharide lipid A + 0.084104 CTP + 0.0030965 Cu2+ + 0.076146 L-cysteine + 0.016021 dATP + 0.016021 dCTP + 0.016021 dGTP + DNA replication + 0.016021 dTTP + 0.0030965 Flavin adenine dinucleotide oxidized + 0.0030965 Fe2+ + 0.0030965 Fe3+ + 0.21909 L-glutamine + 0.21909 L-glutamate(1-) + 0.50987 Glycine + 0.0030965 Reduced glutathione + 0.13541 GTP + 35.5403 Water + 0.079264 L-histidine + 0.2418 L-isoleucine + 0.0030965 potassium + 0.37539 L-leucine + 0.28544 L-lysinium(1+) + 0.1278 L-methionine + 0.0030965 magnesium + 0.0030965 Mn2+ + 0.0030965 Menaquinone 8 + 0.0030965 Nicotinamide adenine dinucleotide + 0.0030965 Nicotinamide adenine dinucleotide phosphate + 0.010648 phosphatidylethanolamine (dioctadecanoyl, n-C18:0) + 0.010648 Phosphatidylethanolamine (14-methyl-hexadecanoyl, anteiso-C17) + 0.010648 Phosphatidylethanolamine (15-methyl-hexadecanoyl, iso-C17) + 0.010648 Phosphatidylglycerol (dioctadecanoyl, n-C18:0) + 0.010648 Phosphatidylglycerol (14-methyl-hexadecanoyl, anteiso-C17) + 0.010648 Phosphatidylglycerol (15-methyl-hexadecanoyl, iso-C17) + 0.15452 L-phenylalanine + 0.0030965 Protoheme + 0.18435 L-proline + Protein biosynthesis + 0.0030965 Putrescine + 0.0030965 Pyridoxal 5-phosphate + 0.0030965 Ubiquinone-8 + 0.0030965 Riboflavin + RNA transcription + 0.17946 L-serine + 0.0030965 Siroheme + 0.0030965 sulfate + 0.0030965 Spermidine + 0.0030965 5,6,7,8-Tetrahydrofolate + 0.0030965 Thiamine diphosphate + 0.21107 L-threonine + 0.047202 L-tryptophan + 0.12068 L-tyrosine + 0.025011 Undecaprenyl diphosphate + 0.090832 UTP + 0.35223 L-valine + 0.0030965 Zinc -> 0.025011 Peptidoglycan polymer (n-1 subunits) + 40 ADP + 0.0030965 apoprotein + Produced biomass + 0.0030965 Cobinamide + 0.0030965 5,6-Dimethylbenzimidazole + 40 proton + 39.9969 hydrogenphosphate + 0.4846 Diphosphate in the cytosol. biomass345, no gene assigned.